dTDP-L-rhamnose biosynthesis in an organism or community that the file does not name
Subsystem of genome2 (anttonalberdi/metadeep), a genome-scale metabolic model of an organism or community that the file does not name. It holds 5 reactions and 5 genes.
The model file names no subsystems; reactions are grouped by the subsystem or pathway that their identifiers have in BiGG, VMH, KEGG or MetaCyc, so a group may be only a fragment of its pathway.

1. phosphoglucomutase (PHOSPHOGLUCMUT-RXN)
   α-D-glucopyranose 1-phosphate <=> D-glucopyranose 6-phosphate  (cytosol)
   Genes: NODE_373_length_58166_cov_45.539089_27

2. glucose-1-phosphate thymidylyltransferase (DTDPGLUCOSEPP-RXN)
   dTTP + α-D-glucopyranose 1-phosphate + H+ => dTDP-α-D-glucose + diphosphate  (cytosol)
   Genes: NODE_355_length_60218_cov_50.968569_15

3. dTDP-glucose 4,6-dehydratase (DTDPGLUCDEHYDRAT-RXN)
   dTDP-α-D-glucose => H2O + dTDP-4-dehydro-6-deoxy-α-D-glucopyranose  (cytosol)
   Genes: NODE_355_length_60218_cov_50.968569_14

4. dTDP-4-dehydrorhamnose 3,5-epimerase (DTDPDEHYDRHAMEPIM-RXN)
   dTDP-4-dehydro-6-deoxy-α-D-glucopyranose => dTDP-4-dehydro-β-L-rhamnose  (cytosol)
   Genes: (NODE_355_length_60218_cov_50.968569_13) or (NODE_955_length_32967_cov_42.569731_23)

5. dTDP-α-L-rhamnose synthase (DTDPDEHYRHAMREDUCT-RXN)
   dTDP-4-dehydro-β-L-rhamnose + NADPH + H+ => dTDP-β-L-rhamnose + NADP+  (cytosol)
   Genes: NODE_355_length_60218_cov_50.968569_13

Genes: NODE_373_length_58166_cov_45.539089_27, NODE_355_length_60218_cov_50.968569_15, NODE_355_length_60218_cov_50.968569_14, NODE_355_length_60218_cov_50.968569_13, NODE_955_length_32967_cov_42.569731_23